One subsystem of AGORA2 Escherichia coli BCE034 MS 14, a genome-scale metabolic model of Escherichia coli BCE034 MS 14, version 2.01: 584 reactions and 113 genes.

1. Demand for ATP, Cytosolic
   ATP + H2O -> ADP + H+ + phosphate  (cytosol)

2. DNA replication
   -> DNA replication  (cytosol)
   Genes: (WP_000072050.1 or ECBCE034MS14_RS03765) and unknown gene and (WP_000918827.1 or ECBCE034MS14_RS06975) and (WP_001695925.1 or ECBCE034MS14_RS16875) and ECBCE034MS14_RS21350 and (WP_001696446.1 or ECBCE034MS14_RS11940) and ECBCE034MS14_RS22855 and ECBCE034MS14_RS03220 and ECBCE034MS14_RS07175 and ECBCE034MS14_RS17815 and unknown gene and (WP_000290834.1 or ECBCE034MS14_RS01975 or ECBCE034MS14_RS23925) and unknown genes and ECBCE034MS14_RS20635 and ECBCE034MS14_RS02615 and (WP_000059111.1 or ECBCE034MS14_RS03750) and unknown gene and ECBCE034MS14_RS03755 and unknown gene and ECBCE034MS14_RS11080 and ECBCE034MS14_RS07140 and unknown gene

3. Protein biosynthesis
   -> Protein biosynthesis  (cytosol)
   Genes: ECBCE034MS14_RS06335 and ECBCE034MS14_RS02390 and ECBCE034MS14_RS17865 and ECBCE034MS14_RS20625 and ECBCE034MS14_RS14220 and ECBCE034MS14_RS22745 and (ECBCE034MS14_RS22585 or WP_000004432.1) and ECBCE034MS14_RS22680 and ECBCE034MS14_RS05710 and ECBCE034MS14_RS22715 and ECBCE034MS14_RS22660 and ECBCE034MS14_RS22740 and ECBCE034MS14_RS13485 and ECBCE034MS14_RS22930 and ECBCE034MS14_RS09655 and ECBCE034MS14_RS22730 and ECBCE034MS14_RS22630 and ECBCE034MS14_RS10555 and ECBCE034MS14_RS22690 and ECBCE034MS14_RS06340 and ECBCE034MS14_RS22695 and unknown gene and ECBCE034MS14_RS01200 and ECBCE034MS14_RS14235 and ECBCE034MS14_RS22615 and ECBCE034MS14_RS18985 and ECBCE034MS14_RS00915 and ECBCE034MS14_RS11125 and ECBCE034MS14_RS05915 and ECBCE034MS14_RS01195 and ECBCE034MS14_RS22735 and ECBCE034MS14_RS09640 and ECBCE034MS14_RS22675 and ECBCE034MS14_RS04690 and ECBCE034MS14_RS22835 and ECBCE034MS14_RS0125040 and (ECBCE034MS14_RS22270 or ECBCE034MS14_RS22640) and ECBCE034MS14_RS22725 and ECBCE034MS14_RS22670 and ECBCE034MS14_RS04285 and ECBCE034MS14_RS22665 and ECBCE034MS14_RS14215 and ECBCE034MS14_RS06980 and ECBCE034MS14_RS09250 and ECBCE034MS14_RS12470 and ECBCE034MS14_RS04685 and ECBCE034MS14_RS21095 and ECBCE034MS14_RS06140 and ECBCE034MS14_RS22650 and unknown gene and ECBCE034MS14_RS14230 and (ECBCE034MS14_RS22265 or ECBCE034MS14_RS02610) and unknown gene and ECBCE034MS14_RS05920 and ECBCE034MS14_RS02395 and ECBCE034MS14_RS22655 and ECBCE034MS14_RS14620 and ECBCE034MS14_RS22625 and ECBCE034MS14_RS22705 and ECBCE034MS14_RS03745 and ECBCE034MS14_RS06145 and ECBCE034MS14_RS14225 and ECBCE034MS14_RS18790 and ECBCE034MS14_RS22720 and ECBCE034MS14_RS22685 and (ECBCE034MS14_RS01655 or ECBCE034MS14_RS07910) and ECBCE034MS14_RS22635 and ECBCE034MS14_RS16235 and ECBCE034MS14_RS06440 and ECBCE034MS14_RS22700 and unknown gene and ECBCE034MS14_RS23630 and ECBCE034MS14_RS0124980 and ECBCE034MS14_RS22710 and ECBCE034MS14_RS02400 and ECBCE034MS14_RS04280 and ECBCE034MS14_RS01205

4. RNA transcription
   -> RNA transcription  (cytosol)
   Genes: ECBCE034MS14_RS02385 and unknown genes and ECBCE034MS14_RS22620 and ECBCE034MS14_RS02380 and (WP_001031055.1 or ECBCE034MS14_RS06420) and ECBCE034MS14_RS07025 and unknown gene and ECBCE034MS14_RS11495 and ECBCE034MS14_RS10040 and (WP_000239730.1 or ECBCE034MS14_RS03740) and ECBCE034MS14_RS09650 and (ECBCE034MS14_RS06970 or WP_000437371.1)

Boundary reactions, cytosol, leaves the system: 4-Hydroxy-benzyl alcohol; 5-deoxyribose; 5-Methylthio-D-ribose; S-Adenosyl-4-methylthio-2-oxobutanoate; glycolaldehyde; Hydroquinone; Sodium; Biotin; 5-Deoxyadenosine; glycine betaine; KDO(2)-lipid IV(A) with laurate; [ThiS protein].

Boundary reactions, cytosol, both ways: 4,5-dihydroxy-2,3-pentanedione; Produced biomass; 5,6-Dimethylbenzimidazole; Sulfur; Thiocarboxy-[ThiS protein].

Boundary reactions, extracellular space, both ways: 1,5-Diaminopentane; 1-hydroxy S-ibuprofen; 1-hydroxy S-ibuprofen-glucuronide; 1-OH-midazolam-glucuronide; 1-OH-midazolam; 2-Dehydro-3-deoxy-D-gluconate; 2-Demethylmenaquinone 8; 2-hydroxy-atorvastatin-acid / ortho-hydroxy-atorvastatin acid; 2-hydroxy-atorvastatin-acyl-glucuronide; 2-hydroxy-atorvastatin-lactone / ortho-hydroxy-atorvastatin lactone; 2-hydroxy-atorvastatin-lactone-glucuronide; 2-hydroxy-S-ibuprofen; 2-hydroxy S-ibuprofen-glucuronide; 2-Hydroxyphenylacetate; 2-Oxobutanoate; 2-Hydroxycarbamazepine; 2-Hydroxy Carbamazepine Glucuronide; 2-Hydroxymetronidazole; 2-Hydroxymetronidazole Glucuronide; (3,4-dihydroxyphenyl)acetate; L-dopa; 3-hydroxy S-ibuprofen; 3-hydroxy S-ibuprofen-glucuronide; 3-Hydroxyphenylacetate; 3-methoxy-acetaminophen; 3-Hydroxycarbamazepine; 3-Hydroxy Carbamazepine Glucuronide; 3-Hydroxydesloratadine; 3-Hydroxydesloratadine Glucuronide; 3-Hydroxy N-Desethylamiodarone (3-Hydroxy_MDEA) (M8); 3-Hydroxy N-Desethylamiodarone Glucuronide (3-Hydroxy_MDEA_Glc) (M15); 3-Hydroxymorphinan; 3-Hydroxymorphinan O-Glucuronide; 4-Aminobutanoate; 4-Aminobenzoate; 4-Dehydroxytempol; 4-Dehydroxytempol 1-O-Glucuronide; 4-OH-midazolam-glucuronide; (4-hydroxyphenyl)acetaldehyde; 4-Hydroxydiclofenac; 4-Hydroxydiclofenac Glucuronide; 4-Hydroxybenzyl Ketoprofen; 4-Hydroxybenzyl Ketoprofen Glucuronide; 4-Hydroxy Levamisole (M1); 4-Hydroxy Levamisole Glucuronide; 4-Hydroxymethamphetamine; 4-Hydroxymethamphetamine Glucuronide; 4-Hydroxypropanolol; 4-Hydroxypropranolol Glucuronide; 4-Hydroxytriazolam; 4-Hydroxy Triazolam Glucuronide; 4-Hydroxyvoriconazole; 4-Hydroxyvoriconazole Glucuronide; 4-OH-midazolam; 5-Aminosalicylic Acid (Mesalamine); 5-Fluorouracil; 5-Methyltetrahydrofolate; 5-Hydroxy-Sulfapyridine; 5-Hydroxy-Sulfapyridine-O-Glucuronide; 5-hydroxy-fluvastatin; 5-hydroxy-fluvastatin-glucuronide; 6-beta-OH-gliclazide; 6-beta-OH-gliclazide-glucuronide; 6-hydroxy-fluvastatin; 6-hydroxy-fluvastatin-glucuronide; 7-Aminoclonazepam; 7-beta-OH-gliclazide; 7-beta-OH-gliclazide-glucuronide; 7-Dehydrochenodeoxycholate; 3alpha,12alpha-Dihydroxy-7-oxo-5beta-cholanate; 7-hydroxy-Efavirenz; 7-hydroxy-Efavirenz Glucuronide; 8,14-Dihydroxyefavirenz; 8,14-Dihydroxyefavirenz Glucuronide; 8-hydroxy-Efavirenz; 8-hydroxy-Efavirenz Glucuronide; chenodeoxycholate; L-cysteate(1-); N-Hydroxylated Phenacetin; N-Hydroxylated Phenacetin Glucuronide; R-6-Hydroxywarfarin; R-6-Hydroxywarfarin Glucuronate; R-7-Hydroxywarfarin; R-7-Hydroxy Warfarin Glucuronate; R-8-Hydroxywarfarin; R-8-Hydroxywarfarin Glucuronate; S-4-Hydroxywarfarin; S-4-Hydroxywarfarin Glucuronate; S-6-Hydroxywarfarin; S-6-Hydroxywarfarin Glucuronate; Acetate; N-Acetyl-5-Aminosalicylic Acid; Acetyl 4-Aminobenzoylglycine; Acetyl 4-Aminobenzoylglycine Glucuronide; Acetaldehyde; N-acetyl-D-glucosamine; N-Acetylisoniazid; acetaminophen/ paracetamol; Acetaminophen Glucuronide; Acetaminophen glucuronide; Adenosine; Adenosylcobalamin; 2-Oxoglutarate; D-alanine; L-alanine; L-alanyl-L-aspartate; L-alanyl-L-glutamine; L-alanyl-L-glutamate; L-alanylglycine; L-alanyl-L-histidine; L-alanyl-L-leucine; L-alanyl-L-threonine; Allantoin; 4-Hydroxyalprazolam; 4-Hydroxyalprazolam Glucuronide; Alpha-Hydroxyalprazolam; Alpha-Hydroxyalprazolam Glucuronide; Desmethylalfentanil (AM14); Desmethylalfentanil Glucuronide (AM14 Glucuronide); AM1c (cyclosporine); AM1c-glucuronide (cyclosporine); N-(4-Hydroxyphenyl)Propanamide (AM5); N-(4-Hydroxyphenyl)Propanamide Glucuronide (AM5 Glucuronide); Desmethylnoralfentanil (AM6); Desmethylnoralfentanil Glucuronide (AM6 Glucuronide); Amiodarone; Carboxylamiodarone (M12); Carboxylamiodarone Glucuronide (M19); Amiodarone Glucuronide (M16); 4-Aminobenzoylglycine; 4-Aminobenzoylglycine Glucuronide; Oxidation Product Of M3 M6; Amantadine M6 Glucuronide; 7-Amino Nitrozepam; L-arabinose; Arbutin; L-arginine; L-asparagine; arsenite; arsenate; L-aspartate; atorvastatin-acid; atorvastatin-acyl-glucuronide / G2; atorvastatin-ether-glucuronide -G1; atorvastatin-lactone; atorvastatin-lactone-ether-glucuronide / G3; (Bis-(P-Hydroxyphenyl)-Pyridyl-2-Methane; Bis-(P-Hydroxy-Phenyl)-Pyridyl-2-Methane Glucuronide; BILR 355; BILR M10.

Boundary reactions, extracellular space, both ways: BILR M12; BILR M14; BILR M15; BILR M16; BILR M7; Bosentan; Bosentan Glucuronide; Biotin; butanesulfonate; benzoate; Benzoic Acid Glucuronide; Benzamide; calcium(2+); S-carboxy ibuprofen; S-carboxy ibuprofen glucuronide; Cob(I)alamin; Cob(II)alamin; Carbamazepine; Carbamazepine Glucuronide; Cadmium; CD6168; CD6168 Glucuronide; cellobiose; L-cysteinylglycine; Chloramphenicol; Chloramphenicol 3-Glucuronide; Choline; Cholate; Citrate; Chloride; Celecoxib; Carboxycelecoxib; Carboxycelecoxib Glucuronide; Celecoxib Glucuronide; Clopidogrel Carboxylic Acid; Clopidogrel Acyl-Beta-D-Glucuronide; Carbon dioxide; Co2+; L-Carnitine; cerivastatin-M1; cerivastatin-M23; cytosine; crotonobetaine; Cu2+; cerivastatin-M1-glucuronide; cerivastatin-M23-glucuronide; Cyanate; Cytidine; Clonazepam; Deaminated Amiodarone (M5); Deaminated Amiodarone Glucuronide (M14); 2-deoxyadenosine; Diclofenac; Diclofenac Acyl Glucuronide; deoxycholic acid; Deoxycytidine; Di-N-Desethylamiodarone (DDEA); Di-N-Desethylamiodarone Glucuronide Conjugate (DDEA_Glc); Desmethylastemizole; Desmethylastemozole Glucuronide; Gemcitabine; 2,2-Difluorodeoxyuridine; glycochenodeoxycholate; Deoxyguanosine; 5,6-Dihydro-5-fluorouracil; 2,3-dihydroxicinnamic acid; 3-(2,3-Dihydroxyphenyl)propanoate; Digoxin; Digoxin 16-Glucuronide; Deoxyinosine; Deleobuvir; Deleobuvir Glucuronide; Dimethylamine; Dimethyl sulfide; Dimethyl sulfoxide; 5-O-Desmethyl Donepezil; 6-O-Desmethyldonepezil; Donepezil Metabolite M11; Donepezil Metabolite M12; Donepezil Metabolite M13; Donepezil Metabolite M14; Donepezil Metabolite M9; Etravarine Dihydroxylated (M4, M5, M6); Etravarine Dihydroxylated Glucuronide; Dihydroxyvoriconazole; Dihydroxyvoriconazole Glucuronide; Dopamine; 2-deoxy-D-ribose; Deoxyuridine; Dextrorphan; Dextrorphan O-Glucuronide; Efavirenz; Efavirenz Glucuronide; Eltrombopag; Eltrombopag Glucuronide (M2); Eltrombopag M3 (Glucuronide Conjugate); Eltrombopag M4 (Glucuronide Conjugate); Estradiol c; 17beta-estradiol 3-glucosiduronic acid; Estriol c; 16-Glucuronide-estriol; Estrone cytosol; estrone 3-glucosiduronic acid; Ethanolamine; ethanesulfonate; Ethanol; Ezetimibe; Ezetimibe Glucuronide; formaldehyde; 5-Fluorocytosine; Fe2+; Fe3+; Ferrichrome; Folate; Formate; D-Fructose; D-Fructuronate; L-Fucose 1-phosphate; Fumarate; fluvastatin; fluvstatin-glucuronide; des-isopropyl-dihydro-fluvastatin-tetranor; des-isopropyl-dihydro-fluvastatin-tetranor-glucuronide; D-Glucose 6-phosphate; D-Galactose; D-Galactarate; D-Galactonate; galactitol; D-Galacturonate; D-Glucosamine; gamma-butyrobetaine; glycocholate; glucuronide-conjugate of 3-methoxy-acetaminophen; D-glucose; D-gluconate; D-glucarate(2-); D-glucuronate; L-glutamine; Galantamine; Galantamine Glucuronide; L-glutamate; Glycine; Glycyl-L-asparagine; Glycyl-L-aspartate; glycine betaine; Glycerol; Glycerol 3-phosphate; glycolate; Gly-Cys; Glycyl-L-glutamine.

Boundary reactions, extracellular space, both ways: Glycyl-L-glutamate; Glycylleucine; Glycyl-L-methionine; Glycylphenylalanine; Glycylproline; Glycyl-L-tyrosine; Gemfibrozil; Gemfibrozil 1-O-Beta-Glucuronide; Gemfibrozil M1 (4-Ring Hydroxylated Metabolite); Gemfibrozil M2 (Benzyl Alcohol Metabolite); Gemfibrozil M3 (Benzoic Acid Metabolite); M3 Glucuronide; M2 Glucuronide; M1 Glucuronide; Guanosine; glucuronide-thiomethyl-acetaminophen conjugate; proton; Hydrogen; Water; Hexadecanoate (n-C16:0); hexanesulfonate; Hg2+; L-histidine; Hesperetin; Hesperetin 3,7-Diglucuronide; Hesperetin 3-O-Glucuronide (Aglycone Of Hesperidin); Hesperetin 3-O-Sulfate; Hesperetin 3-O-Glucuronide 7-Sulfate; Hesperetin 7-O-Glucuronide (Aglycone Of Hesperidin); Hesperetin 7-O-Sulfate; Hesperetin 7-O-Glucuronide 3-Sulfate; Hypoxanthine; ibuprofen-S; ibuprofen acyl glucuronide; L-Idonate; L-isoleucine; Indomethacin; Indomethacin Glucuronide; indole-3-acetate; Indole; Inosine; Indinavir; Indanyl Glucuronide M1; Isethionic acid; Isoniazid; Isosorbide 5-Mononitrate; Isosorbide 5-Mononitrate 2-Beta-D-Glucuronide; potassium; Ketoprofen (2-(3-Benzoylphenyl)Propionic Acid); Ketoprofen Glucuronide; D-lactate; L-lactate; Lactulose; Lactose; L-leucine; Losartan-E3174/ losartan-M6; Losartan; Losartan-N1-glucuronide; Losartan-M4 (glucuronide derivative); Losartan-N2-glucuronide / Losartan-M7; L-lysine; L-malate; Maltose; Maltohexaose; maltotriose; D-Mannose; D-Mannose 6-phosphate; mannotriose (beta-1,4); Midazolam; Midazolam Glucuronide; Midazolam-Glucuronide; Melibiose; methanol; D-Methionine; L-methionine; L-methionyl-L-alanine; L-methionine-R-sulfoxide; L-Methionine Sulfoxide; magnesium; Misonidazole; Misonidazole Glucuronide; Mn2+; D-Mannitol; 3-(n-Morpholino)Propanesulfonic Acid; Menaquinone 7; Menaquinone 8; Morphine; Morphine 3-Glucuronide; Morphine 6-Glucuronide; methanesulfonate; Metronidazole; Metronidazole Beta-D-Glucuronide; Sodium; Nicotinate; Nicotinamide; Nitrosochloramphenicol; Ammonium; NMN; Nitrite; Nitrate; Nisoldipine (M5); Nisoldipine (M5) Glucuronide; Norverapamil; Norverapamil Glucuronide; Nitrazepam, Benzalin, Neozepam; O2; octadecanoate (n-C18:0); O-Desmethylepigalantamine; O-Desmethylepigalantamine Glucuronide; O-Desmethylgalantamine; O-Desmethylgalantamine Glucuronide; Etravarine Monohydroxylated (M1, M2, M3); Etravarine Monohydroxylated Glucuronide (M7); P-Hydroxyphenobarbital; Phenobarbital O-Glucuronide; Ornithine; oxalate(2-); phenylacetate; Lead; p-Cresol; L-phenylalanine; Protoheme; p-hydroxyphenylpropionic acid; 3-(3-Hydroxyphenyl)Propionate Glucuronide; Phenacetin Glucuronide; hydrogenphosphate; Pimelate; (R)-Pantothenate; Propionate; Diphosphate; Phenylpropanoate; L-proline; Probenecid; Probenecid Acyl Beta-D-Glucuronide; Prontosil; Prontosil Glucuronide; Propranolol; Propranolol Glucuronide; Paroxetine Mi; Paroxetine Mii; Paroxetine Mii Glucuronide; Paroxetine Mi Glucuronide; Putrescine; pitavastatin; pitavastatin-glucuronide; pravastatin; pravastatin glucuronide; Pyridoxamine; Pyridoxal; Pyridoxine.

Boundary reactions, extracellular space, both ways: R406; Lactam N-Glucuronide Of R406; R529; Glucuronide R529; R788 (Fostamatinib); Regorafenib; regorafenib-N-ß-glucuronide; Repaglinide; Repaglinide Acyl-Beta-D-Glucuronide; D-ribose; Riboflavin; L-Rhamnose; SKF 104557 (N-Despropyl Ropinirole); SKF 104557 Carbamyl Glucuronide; SKF 96990; SKF 96990 Glucuronide; Hydroxy Ropinirole; SKF 89124 Glucuronide; rosuvastatin; rosuvastatin-glucuronide; Salicin; Sb-611855 (Intermediate Of M3); Sb_Y (Intermediate Of M4); D-glucitol; SCH 488128; SCH 57871; SCH 57871 Glucuronide; selenate; selenite; D-serine; L-serine; Nw 1689 (N-Dealkylated Safinamide); Nw 1689 Acyl Glucuronide; Sulfathiazole; Sulfathiazole Glucuronide; Siroheme; simvastatin-acyl-glucuronide; 2-Sulfamoylacetylphenol; 2-Sulfamoylacetylphenol Glucuronide; simvastatin dihydroxy acid form; SN-38; SN38 glucuronide; sulfate; Spermidine; Sulfinpyrazone; Sulfinpyrazone Glucuronide; Sulfinpyrazone Sulfone; Sulfinpyrazone Sulfone Glucuronide; Sitagliptin; Sitagliptin M3 (Ether Glucuronide Conjugate Of A Hydroxylated Derivative); Sitagliptin M4 (N-Carbomyl Glucuronide Conjugate); Stachyose; Succinate; Sucrose; sulfoacetate; D-Tagaturonate; N-(2-Methyl-3-Chlorophenyl)-Anthranilic Acid; Taurine; taurocholate; taurochenodeoxycholate; Taurodeoxycholic acid; Troglitazone; Troglitazone Glucuronide; 5,6,7,8-Tetrahydrofolate; Thiamin; L-threonine; thiomethyl-sulphoxide-conjugate-acetaminophen; Thymidine; Tolfenamic Acid; Tolfenamic Acid 1A; Tolfenamic Acid 1B; Tolfenamic Acid 1X; Tolfenamic Acid 2; Tolfenamic Acid 2A; Tolfenamic Acid 3; Tolfenamic Acid 4; N-(2-Hydroxymethyl-3-Chlorophenyl)-Anthranilic Acid; N-(2-Hydroxymethyl-3-Chloro-4-Hydroxyphenyl)-Anthranilic Acid; N-(2-Formyl-3-Chlorophenyl) Anthranilic Acid; N-(2-Methyl-3- Chloro-4-Hydroxyphenyl)-Anthranilic Acid; Tolfenamic Acid M4A; N-(2-Methyl-3-Chloro-5-Hydroxyphenyl)-Anthranilic Acid; Tolfenamic Acid M5A; Tolfenamic Acid M5B; N-(2-Carboxy-3-Chlorophenyl)-Anthranilic Acid; N-(2-Methyl-3-Chloro-4-Metoxyphenyl)-Anthranilic Acid; Telmisartan; Telmisartan Glucuronide; trimethylamine; thiomethyl-conjugate-acetaminophen; Trimethylamine N-oxide; Tolcapone; Tolcapone N-Acetyl Amino Metabolite; Tolcapone N-Acetyl Amino Glucuronide; Tolcapone Amine Derivative; Tolcapone Amine Glucuronide; Tolcapone 3-Beta-D-Glucuronide; Tempol 1-O-Glucuronide And 4-O-Glucoside; Tempol 4-O-Glucoside; Tempol 4-O-Glucuronide; Tempol Hydroxylamine; Trehalose; L-tryptophan; thiomethyl-sulphoxide-acetaminophen-glucuronide; thiosulfate(2-); tetradecanoate (n-C14:0); L-tyrosine; uracil; Uridine; L-valine; Xanthine; aldehydo-D-xylose; Zinc.

Subsystem: Exchange/demand reaction